Reactions with no subsystem in an organism or community that the file does not name
Subsystem of B_bin.2 (SizheQiu/OralMicroIX), a genome-scale metabolic model of an organism or community that the file does not name. It holds 9 reactions and 5 genes.

- AMP + H2O -> IMP + Ammonia in the cytosol. AMP deaminase, encoded by k141_2339587_length_24079_cov_9_9917_7.
- Flavodoxin (oxidized) - obsolete + H+ + NADPH -> Flavodoxin (reduced) - obsolete + NADP+ in the cytosol. Flavodoxin reductase (NADPH) (EC 1.19.1.1), no gene assigned.
- O Acetyl L homoserine + L-Cysteine <-> Acetate + L-Cystathionine + H+ in the cytosol. Metb1 (rev), no gene assigned.
- Hydrogen peroxide + H+ + NADH -> 2 H2O + NAD+ in the cytosol. NADH peroxidase (EC 1.11.1.1), encoded by k141_141924_length_29819_cov_10_2272_20 or k141_196806_length_13886_cov_10_6976_3.
- H+ + NADH + O2 -> Hydrogen peroxide + NAD+ in the cytosol. NADH oxidase (EC 1.6.3.1, 1.6.3.3), encoded by k141_141924_length_29819_cov_10_2272_20 or k141_999916_length_62521_cov_10_0000_53.
- GTP + Thymidine -> DTMP + GDP + H+ in the cytosol. Thymidine kinase GTPThymidine, encoded by k141_1048268_length_102971_cov_9_9961_38.
- H2O + Urea -> CO2 + 2 Ammonia in the cytosol. Urease, no gene assigned.
- 0.000223 10-Formyltetrahydrofolate [cytosol] + 0.513689 L-Alanine [cytosol] + 0.000223 S-Adenosyl-L-methionine [cytosol] + 0.295792 L-Arginine [cytosol] + 0.241055 L-Asparagine [cytosol] + 0.241055 L-Aspartate [cytosol] + 54.1248 ATP [cytosol] + 0.005205 Calcium [cytosol] + 0.005205 Chloride [cytosol] + 0.000576 CoA [cytosol] + 0.0001 Co2+ [cytosol] + 0.133508 CTP [cytosol] + 0.000709 Copper [cytosol] + 0.09158 L-Cysteine [cytosol] + 0.026166 DATP [cytosol] + 0.027017 DCTP [cytosol] + 0.027017 DGTP [cytosol] + 0.026166 DTTP [cytosol] + 0.000223 FAD [cytosol] + 0.006715 Fe2+ [cytosol] + 0.007808 Iron (Fe3+) [cytosol] + 0.26316 L-Glutamine [cytosol] + 0.26316 L-Glutamate [cytosol] + 0.612638 Glycine [cytosol] + 0.215096 GTP [cytosol] + 48.6015 H2O [cytosol] + 0.094738 L-Histidine [cytosol] + 0.290529 L-Isoleucine [cytosol] + 0.195193 Potassium [cytosol] + 0.019456 KDO(2)-lipid IV(A) [periplasm] + 0.450531 L-Leucine [cytosol] + 0.343161 L-Lysine [cytosol] + 0.153686 L-Methionine [cytosol] + 0.008675 Magnesium [cytosol] + 0.000223 5,10-Methylenetetrahydrofolate [cytosol] + 0.000691 Manganese [cytosol] + 0.0001 Menaquinol 8 [cytosol] + 0.013894 Two disacharide linked murein units, pentapeptide crosslinked tetrapeptide (A2pm->D-ala) (middle of chain) [periplasm] + 0.001831 NAD+ [cytosol] + 0.000447 NADP+ [cytosol] + 0.017868 Phosphatidylethanolamine (dihexadecanoyl, n-C16:0) [cytosol] + 0.045946 Phosphatidylethanolamine (dihexadecanoyl, n-C16:0) [periplasm] + 0.054154 Phosphatidylethanolamine (dihexadec-9enoyl, n-C16:1) [cytosol] + 0.02106 Phosphatidylethanolamine (dihexadec-9enoyl, n-C16:1) [periplasm] + 0.185265 L-Phenylalanine [cytosol] + 0.000223 Protoheme [cytosol] + 0.221055 L-Proline [cytosol] + 0.000223 Pyridoxal 5'-phosphate [cytosol] + 0.000223 Riboflavin C17H20N4O6 [cytosol] + 0.215792 L-Serine [cytosol] + 0.000223 Siroheme [cytosol] + 0.004338 Sulfate [cytosol] + 0.000223 5,6,7,8-Tetrahydrofolate [cytosol] + 0.000223 Thiamine diphosphate [cytosol] + 0.253687 L-Threonine [cytosol] + 0.056843 L-Tryptophan [cytosol] + 0.137896 L-Tyrosine [cytosol] + 0.144104 UTP [cytosol] + 0.423162 L-Valine [cytosol] + 0.000341 Zinc [cytosol] -> 53.95 ADP [cytosol] + 53.95 H+ [cytosol] + 53.9457 Phosphate [cytosol] + 0.773903 Diphosphate [cytosol]. Biomass reaction, no gene assigned.
- H2O + 4 Porphobilinogen -> 4 H+ + Hydroxymethylbilane + 4 Ammonia in the cytosol. Hydroxymethylbilane synthase, no gene assigned.